One subsystem of KBase model GCF_000091785.1, a genome-scale metabolic model of Legionella longbeachae NSW150: 3 reactions and 7 genes.
The model file names no subsystems; reactions are grouped by the subsystem or pathway that their identifiers have in BiGG, VMH, KEGG or MetaCyc, so a group may be only a fragment of its pathway.

1. ATP:glycerol 3-phosphotransferase, EC 2.7.1.30
   ATP + Glycerol <=> ADP + H+ + Glycerol-3-phosphate  (cytosol)
   Genes: glpK [LLO_RS07680]

2. Glycerol:NAD+ oxidoreductase, EC 1.1.1.-, 1.1.1.1, 1.1.1.21
   NAD + Glycerol <=> NADH + H+ + D-Glyceraldehyde  (cytosol)
   Genes: LLO_RS03035 and LLO_RS05695 and LLO_RS08030

3. D-Glyceraldehyde:NAD+ oxidoreductase, EC 1.2.1.3
   H2O + NAD + D-Glyceraldehyde => NADH + 2 H+ + Glycerate  (cytosol)
   Genes: LLO_RS15865 and LLO_RS05690 and LLO_RS12620

Genes: glpK, LLO_RS03035, LLO_RS05695, LLO_RS08030, LLO_RS15865, LLO_RS05690, LLO_RS12620

Subsystem: Glycerolipid metabolism